De Novo Triacylglycerol Biosynthesis TG(18:0/22:4(7Z,10Z,13Z,16Z)/22:1(13Z)) (SMP0018681, PW019556)

Organism: Homo sapiens
Category: Metabolic

Summary:
A triglyceride (TG, triacylglycerol, TAG, or triacylglyceride) is an ester derived from glycerol and three fatty acids. Triglycerides are the main constituents of body fat in humans and other animals, as well as vegetable fat. They are also present in the blood to enable the bidirectional transference of adipose fat and blood glucose from the liver, and are a major component of human skin oils. (Wikipedia) De novo biosynthesis of triglycerides is also known as the phosphatidic acid pathway, and it is mainly associated with the liver and adipose tissue. All membrane-localized enzymes are coloured dark green in the image. First, dihydroxyacetone phosphate (or glycerone phosphate) from glycolysis is used by the cytosolic enzyme glycerol-3-phosphate dehydrogenase [NAD(+)] to synthesize sn-glycerol 3-phosphate. Second, the mitochondrial outer membrane enzyme glycerol-3-phosphate acyltransferase esterifies an acyl-group to the sn-1 position of sn-glycerol 3-phosphate to form 1-acyl-sn-glycerol 3-phosphate (lysophosphatidic acid or LPA). The next three steps are localized to the endoplasmic reticulum membrane. The enzyme 1-acyl-sn-glycerol-3-phosphate acyltransferase converts LPA into phosphatidic acid (1,2-diacyl-sn-glycerol 3-phosphate) by esterifying an acyl-group to the sn-2 position of the glycerol backbone. Next, magnesium-dependent phosphatidate phosphatase catalyzes the conversion of phosphatidic acid into diacylglycerol. Last, the enzyme diacylglycerol O-acyltransferase synthesizes triacylglycerol from diacylglycerol and a fatty acyl-CoA.

Proteins:
Glycerol-3-phosphate acyltransferase 1, mitochondrial (GPAM, Q9HCL2); Glycerol-3-phosphate dehydrogenase [NAD(+)], cytoplasmic (GPD1, P21695); 1-acyl-sn-glycerol-3-phosphate acyltransferase alpha (AGPAT1, Q99943); Diacylglycerol O-acyltransferase 1 (DGAT1, O75907); Phosphatidate phosphatase LPIN1 (LPIN1, Q14693)

Metabolites:
Adrenoyl-CoA; Coenzyme A; DG(18:0/22:4(7Z,10Z,13Z,16Z)/0:0); Dihydroxyacetone phosphate; Erucoyl-CoA; Glycerol 3-phosphate; Hydrogen Ion; LPA(18:0/0:0); NAD; NADH; PA(18:0/22:4(7Z,10Z,13Z,16Z)); Phosphate; Stearoyl-CoA; TG(18:0/22:4(7Z,10Z,13Z,16Z)/22:1(13Z)); Water

Steps:
1. NADH + Dihydroxyacetone phosphate + Hydrogen Ion => NAD + Glycerol 3-phosphate; enzyme: Glycerol-3-phosphate dehydrogenase [NAD(+)], cytoplasmic (GPD1)
2. Stearoyl-CoA + Glycerol 3-phosphate => Coenzyme A + LPA(18:0/0:0); enzyme: Glycerol-3-phosphate acyltransferase 1, mitochondrial (GPAM)
3. LPA(18:0/0:0) + Adrenoyl-CoA => Coenzyme A + PA(18:0/22:4(7Z,10Z,13Z,16Z)); enzyme: 1-acyl-sn-glycerol-3-phosphate acyltransferase alpha (AGPAT1)
4. Water + PA(18:0/22:4(7Z,10Z,13Z,16Z)) => DG(18:0/22:4(7Z,10Z,13Z,16Z)/0:0) + Phosphate; enzyme: Phosphatidate phosphatase LPIN1 (LPIN1)
5. DG(18:0/22:4(7Z,10Z,13Z,16Z)/0:0) + Erucoyl-CoA => Coenzyme A + TG(18:0/22:4(7Z,10Z,13Z,16Z)/22:1(13Z)); enzyme: Diacylglycerol O-acyltransferase 1 (DGAT1)

Linked pathways:
Glycolysis via Dihydroxyacetone phosphate

References:
PMID 18238778, PMID 21873652, PMID 16214399, PMID 8944226, PMID 24549054, PMID 7772607, PMID 14702039, PMID 17974005